A KEGG organism pathway
Organism: Haemophilus influenzae F3031 (nontypeable) (Prokaryotes > Bacteria > other Gammaproteobacteria > Haemophilus) (part 1 of 2)
Projected from a reference pathway through KEGG orthologs, so not all of it need apply to this organism.

[Reaction sequence 1]
(1) Pyruvate <=> (S)-2-Acetolactate. (S)-2-Acetolactate + CO2 <=> 2 Pyruvate (R00226, EC 2.2.1.6). Catalysed by acetolactate synthase I/II/III large subunit: HIBPF_09880; acetolactate synthase I/III small subunit: HIBPF_09870.
(2) (S)-2-Acetolactate <=> 3-Hydroxy-3-methyl-2-oxobutanoic acid (R05071, EC 1.1.1.86). Catalysed by ketol-acid reductoisomerase: HIBPF_17020.
(3) 3-Hydroxy-3-methyl-2-oxobutanoic acid <=> (R)-2,3-Dihydroxy-3-methylbutanoate. (R)-2,3-Dihydroxy-3-methylbutanoate + NADP+ <=> 3-Hydroxy-3-methyl-2-oxobutanoic acid + NADPH + H+ (R04440, EC 1.1.1.86). Catalysed by ketol-acid reductoisomerase: HIBPF_17020.
* Alternative to steps 2-3: (S)-2-Acetolactate => (R)-2,3-Dihydroxy-3-methylbutanoate. (R)-2,3-Dihydroxy-3-methylbutanoate + NADP+ <=> (S)-2-Acetolactate + NADPH + H+ (R04439, EC 1.1.1.86). Catalysed by ketol-acid reductoisomerase: HIBPF_17020.
(4) (R)-2,3-Dihydroxy-3-methylbutanoate <=> 3-Methyl-2-oxobutanoic acid. (R)-2,3-Dihydroxy-3-methylbutanoate <=> 3-Methyl-2-oxobutanoic acid + H2O (R04441, EC 4.2.1.9). Catalysed by dihydroxy-acid dehydratase: HIBPF_15690.
(5) 3-Methyl-2-oxobutanoic acid <=> L-Valine. L-Valine + 2-Oxoglutarate <=> 3-Methyl-2-oxobutanoic acid + L-Glutamate (R01214, EC 2.6.1.42). Catalysed by branched-chain amino acid aminotransferase: HIBPF_10710.
(6) New starting compound: 2-Oxobutanoate <=> (S)-2-Aceto-2-hydroxybutanoate. Pyruvate + 2-Oxobutanoate <=> (S)-2-Aceto-2-hydroxybutanoate + CO2 (R08648, EC 2.2.1.6). Catalysed by acetolactate synthase I/II/III large subunit: HIBPF_09880; acetolactate synthase I/III small subunit: HIBPF_09870.
(7) (S)-2-Aceto-2-hydroxybutanoate <=> (R)-3-Hydroxy-3-methyl-2-oxopentanoate (R05069, EC 1.1.1.86). Catalysed by ketol-acid reductoisomerase: HIBPF_17020.
(8) (R)-3-Hydroxy-3-methyl-2-oxopentanoate <=> (R)-2,3-Dihydroxy-3-methylpentanoate. (R)-2,3-Dihydroxy-3-methylpentanoate + NADP+ <=> (R)-3-Hydroxy-3-methyl-2-oxopentanoate + NADPH + H+ (R05068, EC 1.1.1.86). Catalysed by ketol-acid reductoisomerase: HIBPF_17020.
(9) (R)-2,3-Dihydroxy-3-methylpentanoate <=> (S)-3-Methyl-2-oxopentanoic acid. (R)-2,3-Dihydroxy-3-methylpentanoate <=> (S)-3-Methyl-2-oxopentanoic acid + H2O (R05070, EC 4.2.1.9). Catalysed by dihydroxy-acid dehydratase: HIBPF_15690.
(10) (S)-3-Methyl-2-oxopentanoic acid <=> L-Isoleucine. L-Isoleucine + 2-Oxoglutarate <=> (S)-3-Methyl-2-oxopentanoic acid + L-Glutamate (R02199, EC 2.6.1.42). Catalysed by branched-chain amino acid aminotransferase: HIBPF_10710.

[Reaction sequence 2]
(1) 5-Phospho-alpha-D-ribose 1-diphosphate <=> 1-(5-Phospho-D-ribosyl)-ATP. 1-(5-Phospho-D-ribosyl)-ATP + Diphosphate <=> ATP + 5-Phospho-alpha-D-ribose 1-diphosphate (R01071, EC 2.4.2.17). Catalysed by ATP phosphoribosyltransferase: HIBPF_18610.
(2) 1-(5-Phospho-D-ribosyl)-ATP <=> Phosphoribosyl-AMP. 1-(5-Phospho-D-ribosyl)-ATP + H2O <=> Phosphoribosyl-AMP + Diphosphate (R04035, EC 3.6.1.31). Catalysed by phosphoribosyl-AMP cyclohydrolase / phosphoribosyl-ATP pyrophosphohydrolase: HIBPF_18540.
(3) Phosphoribosyl-AMP <=> 5-(5-Phospho-D-ribosylaminoformimino)-1-(5-phosphoribosyl)-imidazole-4-carboxamide. Phosphoribosyl-AMP + H2O <=> 5-(5-Phospho-D-ribosylaminoformimino)-1-(5-phosphoribosyl)-imidazole-4-carboxamide (R04037, EC 3.5.4.19). Catalysed by phosphoribosyl-AMP cyclohydrolase / phosphoribosyl-ATP pyrophosphohydrolase: HIBPF_18540.
(4) 5-(5-Phospho-D-ribosylaminoformimino)-1-(5-phosphoribosyl)-imidazole-4-carboxamide <=> N-(5'-Phospho-D-1'-ribulosylformimino)-5-amino-1-(5''-phospho-D-ribosyl)-4-imidazolecarboxamide (R04640, EC 5.3.1.16). Catalysed by phosphoribosylformimino-5-aminoimidazole carboxamide ribotide isomerase: HIBPF_18560.
(5) N-(5'-Phospho-D-1'-ribulosylformimino)-5-amino-1-(5''-phospho-D-ribosyl)-4-imidazolecarboxamide <=> D-erythro-1-(Imidazol-4-yl)glycerol 3-phosphate. N-(5'-Phospho-D-1'-ribulosylformimino)-5-amino-1-(5''-phospho-D-ribosyl)-4-imidazolecarboxamide + L-Glutamine <=> D-erythro-1-(Imidazol-4-yl)glycerol 3-phosphate + 1-(5'-Phosphoribosyl)-5-amino-4-imidazolecarboxamide + L-Glutamate (R04558, EC 4.3.2.10). Catalysed by imidazole glycerol-phosphate synthase subunit HisF: HIBPF_18550; imidazole glycerol-phosphate synthase subunit HisH: HIBPF_18570.
(6) D-erythro-1-(Imidazol-4-yl)glycerol 3-phosphate <=> 3-(Imidazol-4-yl)-2-oxopropyl phosphate. D-erythro-1-(Imidazol-4-yl)glycerol 3-phosphate <=> 3-(Imidazol-4-yl)-2-oxopropyl phosphate + H2O (R03457, EC 4.2.1.19). Catalysed by imidazoleglycerol-phosphate dehydratase / histidinol-phosphatase: HIBPF_18580.
(7) 3-(Imidazol-4-yl)-2-oxopropyl phosphate <=> L-Histidinol phosphate. L-Histidinol phosphate + 2-Oxoglutarate <=> 3-(Imidazol-4-yl)-2-oxopropyl phosphate + L-Glutamate (R03243, EC 2.6.1.9). Catalysed by histidinol-phosphate aminotransferase: HIBPF_11050, HIBPF_18590.
(8) L-Histidinol phosphate <=> L-Histidinol. L-Histidinol phosphate + H2O <=> L-Histidinol + Orthophosphate (R03013, EC 3.1.3.15). Catalysed by imidazoleglycerol-phosphate dehydratase / histidinol-phosphatase: HIBPF_18580.
(9) L-Histidinol <=> L-Histidinal. L-Histidinol + NAD+ <=> L-Histidinal + NADH + H+ (R03012, EC 1.1.1.23). Catalysed by histidinol dehydrogenase: HIBPF_18600.
(10) L-Histidinal <=> L-Histidine. L-Histidinal + H2O + NAD+ <=> L-Histidine + NADH + H+ (R01163, EC 1.1.1.23). Catalysed by histidinol dehydrogenase: HIBPF_18600.

[Reaction sequence 3]
(1) Phosphoenolpyruvate + D-Erythrose 4-phosphate <=> 2-Dehydro-3-deoxy-D-arabino-heptonate 7-phosphate. Phosphoenolpyruvate + D-Erythrose 4-phosphate + H2O <=> 2-Dehydro-3-deoxy-D-arabino-heptonate 7-phosphate + Orthophosphate (R01826, EC 2.5.1.54). Catalysed by 3-deoxy-7-phosphoheptulonate synthase: HIBPF_08910.
(2) 2-Dehydro-3-deoxy-D-arabino-heptonate 7-phosphate <=> 3-Dehydroquinate. 2-Dehydro-3-deoxy-D-arabino-heptonate 7-phosphate <=> 3-Dehydroquinate + Orthophosphate (R03083, EC 4.2.3.4). Catalysed by 3-dehydroquinate synthase: HIBPF_20390.
(3) 3-Dehydroquinate <=> 3-Dehydroshikimate. 3-Dehydroquinate <=> 3-Dehydroshikimate + H2O (R03084, EC 4.2.1.10). Catalysed by 3-dehydroquinate dehydratase II: HIBPF_12780.
(4) 3-Dehydroshikimate <=> Shikimate. Shikimate + NADP+ <=> 3-Dehydroshikimate + NADPH + H+ (R02413, EC 1.1.1.25). Catalysed by shikimate dehydrogenase: HIBPF_16030, HIBPF_16240.
(5) Shikimate <=> Shikimate 3-phosphate. ATP + Shikimate <=> ADP + Shikimate 3-phosphate (R02412, EC 2.7.1.71). Catalysed by shikimate kinase: HIBPF_20380.
(6) Shikimate 3-phosphate <=> 5-O-(1-Carboxyvinyl)-3-phosphoshikimate. Phosphoenolpyruvate + Shikimate 3-phosphate <=> Orthophosphate + 5-O-(1-Carboxyvinyl)-3-phosphoshikimate (R03460, EC 2.5.1.19). Catalysed by 3-phosphoshikimate 1-carboxyvinyltransferase: HIBPF_09930.
(7) 5-O-(1-Carboxyvinyl)-3-phosphoshikimate <=> Chorismate. 5-O-(1-Carboxyvinyl)-3-phosphoshikimate <=> Chorismate + Orthophosphate (R01714, EC 4.2.3.5). Catalysed by chorismate synthase: HIBPF_20270.

[Reaction sequence 4]
(1) Chorismate <=> Anthranilate. Chorismate + Ammonia <=> Anthranilate + Pyruvate + H2O (R00985, EC 4.1.3.27). Catalysed by anthranilate synthase component I: HIBPF_07520; anthranilate synthase component II: HIBPF_07530. Alternatively: Chorismate + L-Glutamine <=> Anthranilate + Pyruvate + L-Glutamate (R00986, EC 4.1.3.27). Catalysed by anthranilate synthase component I: HIBPF_07520; anthranilate synthase component II: HIBPF_07530.
(2) Anthranilate <=> N-(5-Phospho-D-ribosyl)anthranilate. N-(5-Phospho-D-ribosyl)anthranilate + Diphosphate <=> Anthranilate + 5-Phospho-alpha-D-ribose 1-diphosphate (R01073, EC 2.4.2.18). Catalysed by anthranilate phosphoribosyltransferase: HIBPF_07550.
(3) N-(5-Phospho-D-ribosyl)anthranilate <=> 1-(2-Carboxyphenylamino)-1-deoxy-D-ribulose 5-phosphate (R03509, EC 5.3.1.24). Catalysed by indole-3-glycerol phosphate synthase / phosphoribosylanthranilate isomerase: HIBPF_07560.
(4) 1-(2-Carboxyphenylamino)-1-deoxy-D-ribulose 5-phosphate <=> Indoleglycerol phosphate. 1-(2-Carboxyphenylamino)-1-deoxy-D-ribulose 5-phosphate <=> Indoleglycerol phosphate + CO2 + H2O (R03508, EC 4.1.1.48). Catalysed by indole-3-glycerol phosphate synthase / phosphoribosylanthranilate isomerase: HIBPF_07560.
(5) Indoleglycerol phosphate <=> L-Tryptophan. L-Serine + Indoleglycerol phosphate <=> L-Tryptophan + D-Glyceraldehyde 3-phosphate + H2O (R02722, EC 4.2.1.20). Catalysed by tryptophan synthase alpha chain: HIBPF_07750; tryptophan synthase beta chain: HIBPF_07740.

[Reaction sequence 5]
(1) L-Aspartate <=> 4-Phospho-L-aspartate. ATP + L-Aspartate <=> ADP + 4-Phospho-L-aspartate (R00480, EC 2.7.2.4). Catalysed by bifunctional aspartokinase / homoserine dehydrogenase 1: thrA (HIBPF_01310).
(2) 4-Phospho-L-aspartate <=> L-Aspartate 4-semialdehyde. L-Aspartate 4-semialdehyde + Orthophosphate + NADP+ <=> 4-Phospho-L-aspartate + NADPH + H+ (R02291, EC 1.2.1.11). Catalysed by aspartate-semialdehyde dehydrogenase: HIBPF_16350.
(3) L-Aspartate 4-semialdehyde <=> L-Homoserine. L-Homoserine + NAD+ <=> L-Aspartate 4-semialdehyde + NADH + H+ (R01773, EC 1.1.1.3). Catalysed by bifunctional aspartokinase / homoserine dehydrogenase 1: thrA. Alternatively: L-Homoserine + NADP+ <=> L-Aspartate 4-semialdehyde + NADPH + H+ (R01775, EC 1.1.1.3). Catalysed by bifunctional aspartokinase / homoserine dehydrogenase 1: thrA.
(4) L-Homoserine <=> O-Phospho-L-homoserine. ATP + L-Homoserine <=> ADP + O-Phospho-L-homoserine (R01771, EC 2.7.1.39). Catalysed by homoserine kinase: thrB (HIBPF_01300).
(5) O-Phospho-L-homoserine <=> L-Threonine. O-Phospho-L-homoserine + H2O <=> L-Threonine + Orthophosphate (R01466, EC 4.2.3.1). Catalysed by threonine synthase: thrC (HIBPF_01290).

[Reaction sequence 6]
(1) 3-Methyl-2-oxobutanoic acid + Acetyl-CoA <=> alpha-Isopropylmalate. alpha-Isopropylmalate + CoA <=> Acetyl-CoA + 3-Methyl-2-oxobutanoic acid + H2O (R01213, EC 2.3.3.13). Catalysed by 2-isopropylmalate synthase: HIBPF_12620.
(2) alpha-Isopropylmalate <=> (2R,3S)-3-Isopropylmalate. alpha-Isopropylmalate <=> 2-Isopropylmaleate + H2O (R03968, EC 4.2.1.33). Catalysed by 3-isopropylmalate/(R)-2-methylmalate dehydratase large subunit: HIBPF_12600; 3-isopropylmalate/(R)-2-methylmalate dehydratase small subunit: HIBPF_12590. Then: (2R,3S)-3-Isopropylmalate <=> 2-Isopropylmaleate + H2O (R04001, EC 4.2.1.33). Catalysed by 3-isopropylmalate/(R)-2-methylmalate dehydratase large subunit: HIBPF_12600; 3-isopropylmalate/(R)-2-methylmalate dehydratase small subunit: HIBPF_12590.
(3) (2R,3S)-3-Isopropylmalate => 4-Methyl-2-oxopentanoate. (2R,3S)-3-Isopropylmalate + NAD+ <=> (2S)-2-Isopropyl-3-oxosuccinate + NADH + H+ (R04426, EC 1.1.1.85). Catalysed by 3-isopropylmalate dehydrogenase: HIBPF_12610. Then: 4-Methyl-2-oxopentanoate + CO2 <=> (2S)-2-Isopropyl-3-oxosuccinate (R01652). Non-enzymatic.

[Reaction sequence 7]
(1) L-Serine <=> O-Acetyl-L-serine. L-Serine + Acetyl-CoA <=> O-Acetyl-L-serine + CoA (R00586, EC 2.3.1.30). Catalysed by serine O-acetyltransferase: HIBPF_16040.
(2) O-Acetyl-L-serine + Hydrogen sulfide <=> L-Cysteine. O-Acetyl-L-serine + Hydrogen sulfide <=> L-Cysteine + Acetate (R00897, EC 2.5.1.47). Catalysed by cysteine synthase: HIBPF_11650.

[Reaction sequence 8 (genes listed for only part of it)]
(1) GTP <=> 2,5-Diamino-6-(5-phospho-D-ribosylamino)pyrimidin-4(3H)-one. GTP + 4 H2O <=> Formate + 2,5-Diamino-6-(5-phospho-D-ribosylamino)pyrimidin-4(3H)-one + 2 Orthophosphate (R00425, EC 3.5.4.25). Catalysed by GTP cyclohydrolase II: HIBPF_20430.
(2) 2,5-Diamino-6-(5-phospho-D-ribosylamino)pyrimidin-4(3H)-one <=> 5-Amino-6-(5'-phosphoribosylamino)uracil. 2,5-Diamino-6-(5-phospho-D-ribosylamino)pyrimidin-4(3H)-one + H2O <=> 5-Amino-6-(5'-phosphoribosylamino)uracil + Ammonia (R03459, EC 3.5.4.26). Catalysed by diaminohydroxyphosphoribosylaminopyrimidine deaminase / 5-amino-6-(5-phosphoribosylamino)uracil reductase: HIBPF_13590.
(3) 5-Amino-6-(5'-phosphoribosylamino)uracil <=> 5-Amino-6-(5'-phospho-D-ribitylamino)uracil. 5-Amino-6-(5'-phospho-D-ribitylamino)uracil + NADP+ <=> 5-Amino-6-(5'-phosphoribosylamino)uracil + NADPH + H+ (R03458, EC 1.1.1.193). Catalysed by diaminohydroxyphosphoribosylaminopyrimidine deaminase / 5-amino-6-(5-phosphoribosylamino)uracil reductase: HIBPF_13590.
(4) 5-Amino-6-(5'-phospho-D-ribitylamino)uracil <=> 5-Amino-6-(1-D-ribitylamino)uracil. Reaction R07280. No gene is listed for this step.
(5) New starting compound: D-Ribulose 5-phosphate <=> L-3,4-Dihydroxybutan-2-one 4-phosphate. D-Ribulose 5-phosphate <=> L-3,4-Dihydroxybutan-2-one 4-phosphate + Formate (R07281, EC 4.1.99.12). Catalysed by 3,4-dihydroxy 2-butanone 4-phosphate synthase: HIBPF_15470.
(6) 5-Amino-6-(1-D-ribitylamino)uracil + L-3,4-Dihydroxybutan-2-one 4-phosphate <=> 6,7-Dimethyl-8-(D-ribityl)lumazine. 5-Amino-6-(1-D-ribitylamino)uracil + L-3,4-Dihydroxybutan-2-one 4-phosphate <=> 6,7-Dimethyl-8-(D-ribityl)lumazine + 2 H2O + Orthophosphate (R04457, EC 2.5.1.78). Catalysed by 6,7-dimethyl-8-ribityllumazine synthase: HIBPF_08480.
(7) 6,7-Dimethyl-8-(D-ribityl)lumazine <=> Riboflavin. 2 6,7-Dimethyl-8-(D-ribityl)lumazine <=> Riboflavin + 5-Amino-6-(1-D-ribitylamino)uracil (R00066, EC 2.5.1.9). Catalysed by riboflavin synthase: HIBPF_10140.
(8) Riboflavin <=> FMN. ATP + Riboflavin <=> ADP + FMN (R00549, EC 2.7.1.26). Catalysed by riboflavin kinase / FMN adenylyltransferase: HIBPF_12840.
(9) FMN <=> FAD. ATP + FMN <=> Diphosphate + FAD (R00161, EC 2.7.7.2). Catalysed by riboflavin kinase / FMN adenylyltransferase: HIBPF_12840.

[Reaction sequence 9 (genes listed for only part of it)]
(1) Chorismate <=> Isochorismate (R01717, EC 5.4.4.2). Catalysed by menaquinone-specific isochorismate synthase: HIBPF_02270.
(2) Isochorismate <=> 2-Succinyl-5-enolpyruvyl-6-hydroxy-3-cyclohexene-1-carboxylate. Isochorismate + 2-Oxoglutarate <=> 2-Succinyl-5-enolpyruvyl-6-hydroxy-3-cyclohexene-1-carboxylate + CO2 (R08165, EC 2.2.1.9). Catalysed by 2-succinyl-5-enolpyruvyl-6-hydroxy-3-cyclohexene-1-carboxylate synthase: HIBPF_02260.
(3) 2-Succinyl-5-enolpyruvyl-6-hydroxy-3-cyclohexene-1-carboxylate <=> (1R,6R)-6-Hydroxy-2-succinylcyclohexa-2,4-diene-1-carboxylate. 2-Succinyl-5-enolpyruvyl-6-hydroxy-3-cyclohexene-1-carboxylate <=> (1R,6R)-6-Hydroxy-2-succinylcyclohexa-2,4-diene-1-carboxylate + Pyruvate (R08166, EC 4.2.99.20). Catalysed by 2-succinyl-6-hydroxy-2,4-cyclohexadiene-1-carboxylate synthase: HIBPF_02250.
(4) (1R,6R)-6-Hydroxy-2-succinylcyclohexa-2,4-diene-1-carboxylate <=> 2-Succinylbenzoate. 2-Succinylbenzoate + H2O <=> (1R,6R)-6-Hydroxy-2-succinylcyclohexa-2,4-diene-1-carboxylate (R04031, EC 4.2.1.113). Catalysed by o-succinylbenzoate synthase: HIBPF_12790.
(5) 2-Succinylbenzoate <=> 2-Succinylbenzoyl-CoA. ATP + 2-Succinylbenzoate + CoA <=> AMP + Diphosphate + 2-Succinylbenzoyl-CoA (R04030, EC 6.2.1.26). Catalysed by o-succinylbenzoate---CoA ligase: HIBPF_20250.
(6) 2-Succinylbenzoyl-CoA <=> 1,4-Dihydroxy-2-naphthoyl-CoA. 2-Succinylbenzoyl-CoA <=> 1,4-Dihydroxy-2-naphthoyl-CoA + H2O (R07263, EC 4.1.3.36). Catalysed by naphthoate synthase: HIBPF_12800.
(7) 1,4-Dihydroxy-2-naphthoyl-CoA <=> 1,4-Dihydroxy-2-naphthoate. 1,4-Dihydroxy-2-naphthoyl-CoA + H2O <=> 1,4-Dihydroxy-2-naphthoate + CoA (R07262, EC 3.1.2.28). Catalysed by 1,4-dihydroxy-2-naphthoyl-CoA hydrolase: HIBPF_11130.
(8) 1,4-Dihydroxy-2-naphthoate + all-trans-Polyprenyl diphosphate <=> Demethylmenaquinol. all-trans-Polyprenyl diphosphate + 1,4-Dihydroxy-2-naphthoate <=> Demethylmenaquinol + Diphosphate + CO2 (R10757, EC 2.5.1.74). Catalysed by 1,4-dihydroxy-2-naphthoate polyprenyltransferase: HIBPF_18230.
(9) Demethylmenaquinol <=> Menaquinol. Reaction R09736. No gene is listed for this step.

[Reaction sequence 10 (genes listed for only part of it)]
(1) D-Glyceraldehyde 3-phosphate + Pyruvate <=> 1-Deoxy-D-xylulose 5-phosphate. Pyruvate + D-Glyceraldehyde 3-phosphate <=> 1-Deoxy-D-xylulose 5-phosphate + CO2 (R05636, EC 2.2.1.7). Catalysed by 1-deoxy-D-xylulose-5-phosphate synthase: HIBPF_07880.
(2) 1-Deoxy-D-xylulose 5-phosphate <=> 2-C-Methyl-D-erythritol 4-phosphate. 2-C-Methyl-D-erythritol 4-phosphate + NADP+ <=> 1-Deoxy-D-xylulose 5-phosphate + NADPH + H+ (R05688, EC 1.1.1.267). Catalysed by 1-deoxy-D-xylulose-5-phosphate reductoisomerase: HIBPF_15030.
(3) 2-C-Methyl-D-erythritol 4-phosphate <=> 4-(Cytidine 5'-diphospho)-2-C-methyl-D-erythritol. 2-C-Methyl-D-erythritol 4-phosphate + CTP <=> 4-(Cytidine 5'-diphospho)-2-C-methyl-D-erythritol + Diphosphate (R05633, EC 2.7.7.60). Catalysed by 2-C-methyl-D-erythritol 4-phosphate cytidylyltransferase: HIBPF_17140.
(4) 4-(Cytidine 5'-diphospho)-2-C-methyl-D-erythritol <=> 2-Phospho-4-(cytidine 5'-diphospho)-2-C-methyl-D-erythritol. 4-(Cytidine 5'-diphospho)-2-C-methyl-D-erythritol + ATP <=> 2-Phospho-4-(cytidine 5'-diphospho)-2-C-methyl-D-erythritol + ADP (R05634, EC 2.7.1.148). Catalysed by 4-diphosphocytidyl-2-C-methyl-D-erythritol kinase: HIBPF_10090.
(5) 2-Phospho-4-(cytidine 5'-diphospho)-2-C-methyl-D-erythritol <=> 2-C-Methyl-D-erythritol 2,4-cyclodiphosphate. 2-Phospho-4-(cytidine 5'-diphospho)-2-C-methyl-D-erythritol <=> 2-C-Methyl-D-erythritol 2,4-cyclodiphosphate + CMP (R05637, EC 4.6.1.12). Catalysed by 2-C-methyl-D-erythritol 2,4-cyclodiphosphate synthase: HIBPF_17150.
(6) 2-C-Methyl-D-erythritol 2,4-cyclodiphosphate <=> 1-Hydroxy-2-methyl-2-butenyl 4-diphosphate. 2-C-Methyl-D-erythritol 2,4-cyclodiphosphate + 2 Reduced ferredoxin <=> 1-Hydroxy-2-methyl-2-butenyl 4-diphosphate + H2O + 2 Oxidized ferredoxin (R08689, EC 1.17.7.1). Catalysed by (E)-4-hydroxy-3-methylbut-2-enyl-diphosphate synthase: HIBPF_03150. Alternatively: 1-Hydroxy-2-methyl-2-butenyl 4-diphosphate + H2O + Oxidized flavodoxin <=> 2-C-Methyl-D-erythritol 2,4-cyclodiphosphate + Reduced flavodoxin (R10859, EC 1.17.7.3). Catalysed by (E)-4-hydroxy-3-methylbut-2-enyl-diphosphate synthase: HIBPF_03150.
(7) 1-Hydroxy-2-methyl-2-butenyl 4-diphosphate <=> Isopentenyl diphosphate. 1-Hydroxy-2-methyl-2-butenyl 4-diphosphate + 2 Reduced ferredoxin + 2 H+ <=> Isopentenyl diphosphate + 2 Oxidized ferredoxin + H2O (R05884, EC 1.17.7.4). Catalysed by 4-hydroxy-3-methylbut-2-en-1-yl diphosphate reductase: HIBPF_12430.
(8) Isopentenyl diphosphate <=> Dimethylallyl diphosphate. Reaction R01123. No gene is listed for this step.

[Reaction sequence 11 (genes listed for only part of it)]
(1) L-Aspartate <=> 4-Phospho-L-aspartate. Reaction R00480 (thrA), as in step 1 of reaction sequence 5.
(2) 4-Phospho-L-aspartate <=> L-Aspartate 4-semialdehyde. Reaction R02291 (HIBPF_16350), as in step 2 of reaction sequence 5.
(3) L-Aspartate 4-semialdehyde <=> (2S,4S)-4-Hydroxy-2,3,4,5-tetrahydrodipicolinate. L-Aspartate 4-semialdehyde + Pyruvate <=> (2S,4S)-4-Hydroxy-2,3,4,5-tetrahydrodipicolinate + H2O (R10147, EC 4.3.3.7). Catalysed by 4-hydroxy-tetrahydrodipicolinate synthase: HIBPF_01990.
(4) (2S,4S)-4-Hydroxy-2,3,4,5-tetrahydrodipicolinate <=> 2,3,4,5-Tetrahydrodipicolinate. 2,3,4,5-Tetrahydrodipicolinate + NAD+ + H2O <=> (2S,4S)-4-Hydroxy-2,3,4,5-tetrahydrodipicolinate + NADH + H+ (R04198, EC 1.17.1.8). Catalysed by 4-hydroxy-tetrahydrodipicolinate reductase: HIBPF_08430. Alternatively: 2,3,4,5-Tetrahydrodipicolinate + NADP+ + H2O <=> (2S,4S)-4-Hydroxy-2,3,4,5-tetrahydrodipicolinate + NADPH + H+ (R04199, EC 1.17.1.8). Catalysed by 4-hydroxy-tetrahydrodipicolinate reductase: HIBPF_08430.
(5) 2,3,4,5-Tetrahydrodipicolinate <=> LL-2,6-Diaminoheptanedioate. Reaction R07613. No gene is listed for this step.
(6) LL-2,6-Diaminoheptanedioate <=> meso-2,6-Diaminoheptanedioate (R02735, EC 5.1.1.7). Catalysed by diaminopimelate epimerase: HIBPF_15590.
(7) meso-2,6-Diaminoheptanedioate <=> L-Lysine. meso-2,6-Diaminoheptanedioate <=> L-Lysine + CO2 (R00451, EC 4.1.1.20). Catalysed by diaminopimelate decarboxylase: HIBPF_15820.

[Reaction sequence 12 (genes listed for only part of it)]
(1) Ammonia <=> L-Glutamine. ATP + L-Glutamate + Ammonia <=> ADP + Orthophosphate + L-Glutamine (R00253, EC 6.3.1.2). Catalysed by glutamine synthetase: HIBPF_14400.
(2) L-Glutamine <=> Carbamoyl phosphate. Reaction R00575. No gene is listed for this step.
(3) Carbamoyl phosphate <=> L-Citrulline. Carbamoyl phosphate + L-Ornithine <=> Orthophosphate + L-Citrulline (R01398, EC 2.1.3.3). Catalysed by ornithine carbamoyltransferase: HIBPF_16150.
(4) L-Citrulline <=> N-(L-Arginino)succinate. ATP + L-Citrulline + L-Aspartate <=> AMP + Diphosphate + N-(L-Arginino)succinate (R01954, EC 6.3.4.5). Catalysed by argininosuccinate synthase: HIBPF_04630.
(5) N-(L-Arginino)succinate <=> L-Arginine. N-(L-Arginino)succinate <=> Fumarate + L-Arginine (R01086, EC 4.3.2.1). Catalysed by argininosuccinate lyase: HIBPF_14990.
(6) L-Arginine <=> CO2 + Ammonia. Reaction R13308. No gene is listed for this step.

[Reaction sequence 13]
(1) Chorismate <=> Prephenate (R01715, EC 5.4.99.5). Catalysed by chorismate mutase / prephenate dehydratase: HIBPF_11300; chorismate mutase / prephenate dehydrogenase: HIBPF_06890.
(2) Prephenate <=> Phenylpyruvate. Prephenate <=> Phenylpyruvate + H2O + CO2 (R01373, EC 4.2.1.51). Catalysed by chorismate mutase / prephenate dehydratase: HIBPF_11300.
(3) Phenylpyruvate <=> L-Phenylalanine. L-Phenylalanine + 2-Oxoglutarate <=> Phenylpyruvate + L-Glutamate (R00694, EC 2.6.1.1, 2.6.1.9). Catalysed by aspartate aminotransferase: HIBPF_10190; histidinol-phosphate aminotransferase: HIBPF_11050, HIBPF_18590.

[Reaction sequence 14 (genes listed for only part of it)]
(1) Dimethylallyl diphosphate + Isopentenyl diphosphate <=> Geranyl diphosphate. Dimethylallyl diphosphate + Isopentenyl diphosphate <=> Diphosphate + Geranyl diphosphate (R01658, EC 2.5.1.1). Catalysed by farnesyl diphosphate synthase: HIBPF_07870.
(2) Geranyl diphosphate + Isopentenyl diphosphate <=> trans,trans-Farnesyl diphosphate. Geranyl diphosphate + Isopentenyl diphosphate <=> Diphosphate + trans,trans-Farnesyl diphosphate (R02003, EC 2.5.1.10). Catalysed by farnesyl diphosphate synthase: HIBPF_07870.
(3) trans,trans-Farnesyl diphosphate + Isopentenyl diphosphate <=> Geranylgeranyl diphosphate. Reaction R02061. No gene is listed for this step.

[Further reactions]
* L-Glutamate <=> L-Glutamyl-tRNA(Glu). tRNA(Glu) + L-Glutamate + ATP <=> L-Glutamyl-tRNA(Glu) + Diphosphate + AMP (R05578, EC 6.1.1.17). Catalysed by glutamyl-tRNA synthetase: HIBPF_02180.
* Protoporphyrin <=> Heme. Protoporphyrin + Fe2+ <=> Heme + 2 H+ (R00310, EC 4.98.1.1). Catalysed by protoporphyrin/coproporphyrin ferrochelatase: hemH (HIBPF_11140).
* 2-Phosphoglycolate <=> Glycolate. 2-Phosphoglycolate + H2O <=> Glycolate + Orthophosphate (R01334, EC 3.1.3.18). Catalysed by phosphoglycolate phosphatase: HIBPF_17630.
* Hydrogen peroxide <=> Oxygen. 2 Hydrogen peroxide <=> Oxygen + 2 H2O (R00009, EC 1.11.1.6). Catalysed by catalase: HIBPF_13770.
* Glycine <=> L-Serine. 5,10-Methylenetetrahydrofolate + Glycine + H2O <=> Tetrahydrofolate + L-Serine (R00945, EC 2.1.2.1). Catalysed by glycine hydroxymethyltransferase: HIBPF_14230.
* Hydroxypyruvate <=> D-Glycerate. D-Glycerate + NAD+ <=> Hydroxypyruvate + NADH + H+ (R01388, EC 1.1.1.29). Catalysed by glycerate dehydrogenase: HIBPF_09000.
* Glycine <=> Ammonia. Glycine + Tetrahydrofolate + NAD+ <=> 5,10-Methylenetetrahydrofolate + Ammonia + CO2 + NADH + H+ (R01221, EC 1.4.1.27). Catalysed by dihydrolipoyl dehydrogenase: HIBPF_06070.
* D-Mannose 6-phosphate <=> D-Mannose 1-phosphate (R01818, EC 5.4.2.8). Catalysed by phosphomannomutase: pgmB (HIBPF_15660).
* Uroporphyrinogen III <=> Precorrin 2. 2 S-Adenosyl-L-methionine + Uroporphyrinogen III <=> 2 S-Adenosyl-L-homocysteine + Precorrin 2 (R03194, EC 2.1.1.107). Catalysed by uroporphyrin-III C-methyltransferase: HIBPF_16070.

Name of this pathway: Biosynthesis of secondary metabolites - Haemophilus influenzae F3031 (nontypeable)
KEGG pathway hif01110
Class: Pathway map
